Thiamine metabolism in Acidiphilium multivorum (strain DSM 11245 / JCM 8867 / AIU301)
Subsystem of Path2Models BMID000000140579, a genome-scale metabolic model of Acidiphilium multivorum (strain DSM 11245 / JCM 8867 / AIU301). It holds 11 reactions and 14 genes.
The model assigns no subsystems; reactions are grouped by the KEGG pathway of their KEGG reaction, so a group may be only a fragment of its pathway. Arrows are two-way because the pipeline did not curate directions.

1. glycine oxidase, EC 1.4.3.19
   2-iminoacetate <=> glycine  (intracellular)
   Genes: ACMV_09230

2. L-cysteine:[ThiI] sulfurtransferase, EC 2.8.1.7
   L-cysteine zwitterion + [Enzyme]-cysteine <=> L-alanine zwitterion + [Enzyme]-S-sulfanylcysteine  (intracellular)
   Genes: ACMV_18130 or ACMV_25230

3. ATP:4-amino-2-methyl-5-phosphomethylpyrimidine phosphotransferase, EC 2.7.4.7
   2-Methyl-4-amino-5-hydroxymethylpyrimidine diphosphate + ADP <=> ATP + 4-amino-2-methyl-5-phosphonatomethylpyrimidine(2-)  (intracellular)
   Genes: ACMV_10950 or MetaCyc_GI8V_1110_MONOMER

4. ATP:4-amino-5-hydroxymethyl-2-methylpyrimidine 5-phosphotransferase, EC 2.7.1.49
   H(+) + ADP + 4-amino-2-methyl-5-phosphonatomethylpyrimidine(2-) <=> ATP + 4-amino-5-hydroxymethyl-2-methylpyrimidine  (intracellular)
   Genes: ACMV_10950 or MetaCyc_GI8V_1110_MONOMER

5. R03472
   4-amino-5-hydroxymethyl-2-methylpyrimidine <=> 5-amino-1-(5-phosphonato-D-ribosyl)imidazol-3-ium  (intracellular)
   Genes: ACMV_09220

6. 2-methyl-4-amino-5-hydroxymethylpyrimidine-diphosphate:4-methyl-5-(2-phosphoethyl)-thiazole 2-methyl-4-aminopyridine-5-methenyltransferase, EC 2.5.1.3
   H(+) + 2-Methyl-4-amino-5-hydroxymethylpyrimidine diphosphate + 4-methyl-5-(2-phosphonatooxyethyl)thiazole(2-) <=> diphosphate(3-) + thiamine(1+) monophosphate(2-)  (intracellular)
   Genes: ACMV_04720 or ACMV_22970 or MetaCyc_GI8V_481_MONOMER or MetaCyc_GI8V_2336_MONOMER

7. ATP:thiamin-phosphate phosphotransferase, EC 2.7.4.16
   ATP + thiamine(1+) monophosphate(2-) <=> ADP + Thiamine diphosphate  (intracellular)
   Genes: ACMV_23610 or MetaCyc_GI8V_2400_MONOMER

8. Thiamin diphosphate phosphohydrolase, EC 3.6.1.15
   H2O + Thiamine diphosphate <=> H(+) + thiamine(1+) monophosphate(2-) + phosphate  (intracellular)
   Genes: ACMV_23610

9. 1-Deoxy-D-xylulose-5-phosphate pyruvate-lyase (carboxylating), EC 2.2.1.7
   H(+) + pyruvate + D-glyceraldehyde 3-phosphate <=> CO(2) + 1-deoxy-D-xylulose 5-phosphate(2-)  (intracellular)
   Genes: ACMV_20740 or MetaCyc_GI8V_2110_MONOMER

10. ATP:4-methyl-5-(2-hydroxyethyl)-thiazole 2-phosphotransferase, EC 2.7.1.50
   H(+) + ADP + 4-methyl-5-(2-phosphonatooxyethyl)thiazole(2-) <=> ATP + 5-(2-hydroxyethyl)-4-methylthiazole  (intracellular)
   Genes: MetaCyc_GI8V_481_MONOMER

11. 2-(2-carboxy-4-methylthiazol-5-yl)ethyl phosphate isomerase, EC 5.3.99.10
   2-(2-carboxy-4-methylthiazol-5-yl)ethyl phosphate <=> (R,Z)- 2-(2-carboxy-4-methylthiazol-5(2H)-ylidene)ethyl phosphate  (intracellular)